Membrane Lipid Metabolism in an organism or community that the file does not name
Subsystem of GCF_022693475.1 (pascalaldo/bigg_models_data), a genome-scale metabolic model of an organism or community that the file does not name. It holds 6 reactions and 11 genes.
The model file names no subsystems; reactions are grouped by the subsystem or pathway that their identifiers have in BiGG, VMH, KEGG or MetaCyc, so a group may be only a fragment of its pathway.

- 2 Acetyl-CoA ⇌ Acetoacetyl-CoA + Coenzyme A in the cytosol. Acetyl-CoA C-acetyltransferase (EC 2.3.1.9), encoded by CLOINNGCF_022693475_19380 or CLOINNGCF_022693475_19385. Rhea 21036, 21037; KEGG R00238; MetaNetX MNXR95194.
- Acetoacetyl-CoA + H+ + Nicotinamide adenine dinucleotide - reduced ⇌ (S)-3-Hydroxybutanoyl-CoA + Nicotinamide adenine dinucleotide in the cytosol. 3-hydroxyacyl-CoA dehydrogenase (acetoacetyl-CoA) (EC 1.1.1.35), no gene assigned. Rhea 30799, 30800; KEGG R01975; MetaNetX MNXR100541.
- (S)-3-Hydroxybutanoyl-CoA + Nicotinamide adenine dinucleotide → Acetoacetyl-CoA + H+ + Nicotinamide adenine dinucleotide - reduced in the cytosol. 3-hydroxyacyl-CoA dehydrogenase (acetoacetyl-CoA) (EC 1.1.1.35), encoded by CLOINNGCF_022693475_19405. Rhea 30799, 30800; KEGG R01975; MetaNetX MNXR100541.
- Acetyl-CoA + ATP + Bicarbonate → ADP + H+ + Malonyl CoA + Phosphate in the cytosol. Acetyl-CoA carboxylase (EC 6.4.1.2), encoded by CLOINNGCF_022693475_09055 or CLOINNGCF_022693475_09060 or (CLOINNGCF_022693475_09045 and CLOINNGCF_022693475_09050) or (CLOINNGCF_022693475_09045 and CLOINNGCF_022693475_09055) or (CLOINNGCF_022693475_09045 and CLOINNGCF_022693475_09060) or (CLOINNGCF_022693475_09050 and CLOINNGCF_022693475_09055 and CLOINNGCF_022693475_09060) or (CLOINNGCF_022693475_09045 and CLOINNGCF_022693475_09050 and CLOINNGCF_022693475_09055 and CLOINNGCF_022693475_09060) or (CLOINNGCF_022693475_09045 and CLOINNGCF_022693475_09050 and CLOINNGCF_022693475_09055 and CLOINNGCF_022693475_09890) or (CLOINNGCF_022693475_09050 and CLOINNGCF_022693475_09055 and CLOINNGCF_022693475_09060 and CLOINNGCF_022693475_09890). Rhea 11308, 11309; KEGG R00742; MetaNetX MNXR95219.
- Butanoyl-CoA + Flavin adenine dinucleotide oxidized → Crotonoyl-CoA + Flavin adenine dinucleotide reduced in the cytosol. Acyl-CoA dehydrogenase (butanoyl-CoA) (EC 1.3.3.6, 1.3.8.1, 1.3.8.7, 1.3.99.-, 1.3.99.3), no gene assigned. Rhea 24004, 24005; KEGG R01175; MetaNetX MNXR95302.
- Crotonoyl-CoA + Flavin adenine dinucleotide reduced → Butanoyl-CoA + Flavin adenine dinucleotide oxidized in the cytosol. Acyl-CoA dehydrogenase (butanoyl-CoA), encoded by CLOINNGCF_022693475_19390 or CLOINNGCF_022693475_19395 or CLOINNGCF_022693475_19400.

Genes: CLOINNGCF_022693475_19380, CLOINNGCF_022693475_19385, CLOINNGCF_022693475_09055, CLOINNGCF_022693475_09060, CLOINNGCF_022693475_09045, CLOINNGCF_022693475_09050, CLOINNGCF_022693475_09890, CLOINNGCF_022693475_19390, CLOINNGCF_022693475_19395, CLOINNGCF_022693475_19400, CLOINNGCF_022693475_19405